Generic genome-scale metabolic model of Homo sapiens (QuantitativeBiology/ai-hackathon-humangem): Ether lipid metabolism
Organism: Homo sapiens
16 reactions and 42 genes.

- 2 H+ + 2 NADPH + palmitoyl-CoA → CoA + hexadecanol + 2 NADP+ in the peroxisome. formate dehydrogenase (palmitoyl-CoA) (EC 1.17.1.9), encoded by FAR2 or FAR1. PMID 15220348.
- 1-palmitoyl-dihydroxyacetone-phosphate + hexadecanol → GO3P + H+ + palmitate in the peroxisome. glyceronephosphate O-acyltransferase (1-palmitoyl-dihydroxyacetone-phosphate) (EC 2.3.1.42), encoded by GNPAT. PMID 10215861, 10692424, 10415121.
- DHAP + palmitoyl-CoA → 1-palmitoyl-dihydroxyacetone-phosphate + CoA in the peroxisome. glyceronephosphate O-acyltransferase (DHAP) (EC 2.3.1.42), encoded by GNPAT. PMID 10215861, 9536089, 11237722, 8186247.
- GO3P + H+ + NADPH → 1-hexadecylglycerol-3-phosphate + NADP+ in the cytosol. glyceronephosphate O-acyltransferase (GO3P) (EC 2.3.1.42), encoded by GNPAT. PMID 2335525.
- 2-acyl-1-alkyl-sn-glycero-3-phosphate + H2O → 1-alkyl-2-acylglycerol + Pi in the cytosol. 1-Alkyl-2-acyl-sn-glycero-3-phosphate phosphohydrolase (EC 3.1.3.4), encoded by PLPP1 or LPIN2 or PLPPR2 or PLPPR4 or PLPPR3 or LPIN3 or LPIN1 or PLPP2 or PLPP5 or PLPP3 or PLPP4.
- 1-alkyl-2-acylglycerol + CDP-choline → 1-radyl-2-acyl-sn-glycero-3-phosphocholine + CMP + H+ in the cytosol. diacylglycerol cholinephosphotransferase (1-alkyl-2-acylglycerol) (EC 2.7.8.2), encoded by CHPT1 or CEPT1.
- 1-radyl-2-acyl-sn-glycero-3-phosphocholine + H2O → 1-organyl-2-lyso-sn-glycero-3-phosphocholine + H+ + fatty acid pool in the cytosol. plasmanylcholine 2-acylhydrolase (EC 3.1.1.4), encoded by PLA2G10 or PLA2G3 or PLA2G4C or PLA2G4A or PLA2G2D or PLA2G12A or PLA2G5 or PLA2G2F or PLA2G4D or PLB1 or PLA2G4F or PLA2G1B or PLAAT3 or PLA2G6 or PLA2G4E or PLA2G2A or PLA2G2E or PLA2G4B.
- 1-organyl-2-lyso-sn-glycero-3-phosphocholine + acyl-CoA pool → 1-radyl-2-acyl-sn-glycero-3-phosphocholine + CoA in the cytosol. Acyl-CoA:1-alkyl-sn-glycero-3-phosphocholine O-acyltransferase (EC 2.3.1.23), encoded by LPCAT2 or LPCAT3 or LPCAT1 or LPCAT4.
- 1-alkenyl-2-acylglycerol + CDP-ethanolamine ⇌ CMP + H+ + O-1-alk-1-enyl-2-acyl-sn-glycero-3-phosphoethanolamine in the cytosol. ethanolaminephosphotransferase (1-alkenyl-2-acylglycerol) (EC 2.7.8.1), encoded by CEPT1 or SELENOI.
- H2O + O-1-alk-1-enyl-2-acyl-sn-glycero-3-phosphoethanolamine → 1-(1-alkenyl)-sn-glycero-3-phosphoethanolamine + H+ + fatty acid pool in the cytosol. plasmenylethanolamine 2-acylhydrolase (EC 3.1.1.4), encoded by PLA2G10 or PLA2G3 or PLA2G4C or PLA2G4A or PLA2G2D or PLA2G12A or PLA2G5 or PLA2G2F or PLA2G4D or PLB1 or PLA2G4F or PLA2G1B or PLAAT3 or PLA2G6 or PLA2G4E or PLA2G2A or PLA2G2E or PLA2G4B.
- 1-(1-alkenyl)-sn-glycero-3-phosphoethanolamine + acyl-CoA pool → CoA + O-1-alk-1-enyl-2-acyl-sn-glycero-3-phosphoethanolamine in the cytosol. Acyl-CoA:1-alkenylglycerophosphoethanolamine O-acyltransferase (EC 2.3.1.23), encoded by LPCAT2 or LPCAT3 or LPCAT1 or LPCAT4.
- H2O + O-1-alk-1-enyl-2-acyl-sn-glycero-3-phosphoethanolamine → 2-acyl-1-(1-alkenyl)-sn-glycero-3-phosphate + ethanolamine + H+ in the cytosol. phospholipase D (O-1-alk-1-enyl-2-acyl-sn-glycero-3-phosphoethanolamine) (EC 3.1.4.4), encoded by PLD1 or PLD2.
- 1-(1-alkenyl)-sn-glycero-3-phosphoethanolamine + H2O → 1-(1-alkenyl)-sn-glycerol + ethanolamine-phosphate + H+ in the cytosol. Lysoplasmalogen ethanolamine phosphohydrolase (EC 3.1.4.38), no gene assigned.
- 1-(1-alkenyl)-sn-glycero-3-phosphoethanolamine + H+ + H2O → 1-(1-alkenyl)-sn-glycero-3-phosphate + ethanolamine in the cytosol. 1-(1-Alkenyl)-sn-glycero-3-phosphoethanolamine ethanolaminehydrolase (EC 3.1.4.39), encoded by ENPP2.
- 1-alkyl-2-acetyl-sn-glycerol + CDP-choline ⇌ 2-acetyl-1-alkyl-sn-glycero-3-phosphocholine + CMP + H+ in the cytosol. CDP-choline:1-alkyl-2-acetylglycerol cholinephosphotransferase (EC 2.7.8.2), encoded by CHPT1 or CEPT1.
- 2 H+ + 2 NADPH + acyl-CoA pool → CoA + 2 NADP+ + Hydroxy Alkyl Chain in the peroxisome. fatty acyl-CoA reduction (EC 1.2.1.84), encoded by FAR2 or FAR1.